Inositol phosphate metabolism in Desulfovibrio aespoeensis (strain ATCC 700646 / DSM 10631 / Aspo-2)
Subsystem of Path2Models BMID000000141226, a genome-scale metabolic model of Desulfovibrio aespoeensis (strain ATCC 700646 / DSM 10631 / Aspo-2). It holds 6 reactions and 6 genes.
The model assigns no subsystems; reactions are grouped by the KEGG pathway of their KEGG reaction, so a group may be only a fragment of its pathway. Arrows are two-way because the pipeline did not curate directions.

1. D-glyceraldehyde-3-phosphate aldose-ketose-isomerase (MNXR5115_i), EC 5.3.1.1
   glycerone phosphate <=> D-glyceraldehyde 3-phosphate  (intracellular)
   Genes: Daes_1557 or MetaCyc_GH9Z_1585_MONOMER

2. 1D-myo-Inositol 4-phosphate phosphohydrolase (MNXR3547_i), EC 3.1.3.25
   H2O + 1D-myo-inositol 4-phosphate(2-) <=> myo-inositol + phosphate  (intracellular)
   Genes: Daes_1561

3. 1D-myo-Inositol 3-phosphate phosphohydrolase (MNXR3546_i), EC 3.1.3.25
   H2O + 1D-myo-inositol 3-phosphate(2-) <=> myo-inositol + phosphate  (intracellular)
   Genes: Daes_1561 or MetaCyc_GH9Z_1589_MONOMER

4. 1D-myo-Inositol 1-phosphate phosphohydrolase (MNXR3542_i), EC 3.1.3.25
   H2O + 1D-myo-inositol 1-phosphate(2-) <=> myo-inositol + phosphate  (intracellular)
   Genes: Daes_1561 or MetaCyc_GH9Z_1589_MONOMER or MetaCyc_GH9Z_1858_MONOMER

5. 1-Phosphatidyl-D-myo-inositol inositolphosphohydrolase (MNXR15313_i), EC 3.1.4.3, 4.6.1.13
   H2O + a 1-phosphatidyl-1D-myo-inositol <=> 1,2-diacyl-sn-glycerol + 1D-myo-inositol 1-phosphate(2-)  (intracellular)
   Genes: Daes_0850

6. 1D-myo-inositol-3-phosphate lyase (isomerizing) (MNXR60386_i), EC 5.5.1.4
   beta-D-glucose 6-phosphate(2-) <=> 1D-myo-inositol 3-phosphate(2-)  (intracellular)